One subsystem of AGORA2 Salmonella enterica subsp enterica serovar Paratyphi B str SPB7, a genome-scale metabolic model of Salmonella enterica subsp enterica serovar Paratyphi B str SPB7, version 2.01: 38 reactions and 40 genes.

1. R07384
   CMP + 2 H+ + Plasmenylethanolamine ⇌ 1-Alkenyl-2-acylglycerol + CDP-ethanolamine(1-)  (cytosol)
   Genes: SPAB_RS00625 or WP_000964138.1

2. Ethanolamine ammonia-lyase, EC 4.3.1.7
   Ethanolamine → Acetaldehyde + Ammonium  (cytosol)
   Genes: (WP_000769990.1 or SPAB_RS02020) or (WP_000372354.1 or SPAB_RS02025) or (SPAB_RS09285 or WP_000423766.1)

3. Ethanolamine phosphorylase, EC 4.99.1.-
   Ethanolamine + phosphate → (2-Aminoethyl)phosphonate + Hydrogen peroxide  (cytosol)
   Genes: SPAB_RS17620 or SPAB_RS04520

4. glucosamine-1-phosphate N-acetyltransferase, EC 2.3.1.157
   Acetyl-CoA + D-Glucosamine 1-phosphate → N-Acetyl-D-glucosamine 1-phosphate + CoA + H+  (cytosol)
   Genes: 272994.6.3892_5_4.peg

5. glutamine synthetase (uaaAgld), EC 6.3.1.2
   ATP + Ammonium + Undecaprenyl-diphospho-N-acetylmuramoyl-(N-acetylglucosamine)-L-alanyl-D-glutamyl-L-lysyl-D-alanyl-D-alanine → ADP + H+ + phosphate + Undecaprenyl-diphospho-N-acetylmuramoyl-(N-acetylglucosamine)-L-alanyl-D-glutaminyl-L-lysyl-D-alanyl-D-alanine  (cytosol)
   Genes: SPAB_RS20210

6. Hexadecanoyl(palmitoyl)-glycerol-3-phosphate O-acyltransferase
   Glycerol 3-phosphate + fa6coa,Iso-C16:0 CoA Isohexadecanoyl-CoA ⇌ 1-hexadecanoyl-sn-glycerol 3-phosphate + CoA  (cytosol)
   Genes: (WP_001272784.1 or SPAB_RS21250) or (SPAB_RS16255 and SPAB_RS09490)

7. phosphoglucosamine mutase, EC 5.4.2.10
   D-Glucosamine 1-phosphate ⇌ D-Glucosamine 6-phosphate  (cytosol)
   Genes: 272994.6.3319_3.peg

8. Stearoyl-glycerol-3-phosphate O-acyltransferase
   Glycerol 3-phosphate + Stearoyl-CoA (n-C18:0CoA) → 1-octadecanoyl-sn-glycerol 3-phosphate + CoA  (cytosol)
   Genes: (SPAB_RS21250 or WP_001272784.1) or (SPAB_RS09490 and SPAB_RS16255)

9. Tetradecanoyl-CoA(myristoyl)-glycerol-3-phosphate O-acyltransferase
   Glycerol 3-phosphate + Tetradecanoyl-CoA (n-C14:0CoA) ⇌ 1-tetradecanoyl-sn-glycerol 3-phosphate + CoA  (cytosol)
   Genes: (SPAB_RS21250 or WP_001272784.1) or (SPAB_RS16255 and SPAB_RS09490)

10. dTDP-4-amino-4,6-dideoxy-D-glucose transaminase, EC 2.6.1.59
   dTDP-4-dehydro-6-deoxy-alpha-D-glucose(2-) + L-glutamate → 2-Oxoglutarate + dTDP-4-amino-4,6-dideoxy-D-galactose  (cytosol)
   Genes: SPAB_RS19805

11. dTDP-4-amino-4,6-dideoxy-D-glucose acetyltransferase, EC 2.3.1.210
   Acetyl-CoA + dTDP-4-amino-4,6-dideoxy-D-galactose → CoA + dTDP-4-acetamido-4,6-dideoxy-D-galactose + H+  (cytosol)
   Genes: SPAB_RS19800

12. DTDP-4-Dehydrorhamnose 3, 5-Epimerase, EC 5.1.3.13
   dTDP-4-dehydro-6-deoxy-alpha-D-glucose(2-) → dTDP-4-dehydro-6-deoxy-L-mannose(2-)  (cytosol)
   Genes: SPAB_RS03875 or WP_001523512.1

13. myristoyl-lipoteichoic acid synthesis (n=24), linked, N-acetylglucosamine substituted, EC 2.7.8.-
   Myristoyllipoteichoic acid (n=24), linked, unsubstituted + 24 UDP-N-acetyl-alpha-D-glucosamine(2-) ⇌ 24 H+ + Myristoyllipoteichoic acid (n=24), linked, N-acetyl-D-glucosamine + 24 UDP  (cytosol)
   Genes: SPAB_RS19770

14. palmitoyl-lipoteichoic acid synthesis (n=24), linked, N-acetylglucosamine substituted, EC 2.7.8.-
   Palmitoyllipoteichoic acid (n=24), linked, unsubstituted + 24 UDP-N-acetyl-alpha-D-glucosamine(2-) ⇌ 24 H+ + Palmitoyllipoteichoic acid (n=24), linked, N-acetyl-D-glucosamine + 24 UDP  (cytosol)
   Genes: SPAB_RS19770

15. stearoyl-lipoteichoic acid synthesis (n=24), linked, N-acetylglucosamine substituted, EC 2.7.8.-
   Stearoyllipoteichoic acid (n=24), linked, unsubstituted + 24 UDP-N-acetyl-alpha-D-glucosamine(2-) ⇌ 24 H+ + Stearoyllipoteichoic acid (n=24), linked, N-acetyl-D-glucosamine + 24 UDP  (cytosol)
   Genes: SPAB_RS19770

16. anteisopentadecanoyl-lipoteichoic acid synthesis (n=24), linked, N-acetylglucosamine substituted, EC 2.7.8.-
   Anteisopentadecanoyllipoteichoic acid (n=24), linked, unsubstituted + 24 UDP-N-acetyl-alpha-D-glucosamine(2-) ⇌ Anteisopentadecanoyllipoteichoic acid (n=24), linked, N-acetyl-D-glucosamine + 24 H+ + 24 UDP  (cytosol)
   Genes: SPAB_RS19770

17. anteisoheptadecanoyl-lipoteichoic acid synthesis (n=24), linked, N-acetylglucosamine substituted, EC 2.7.8.-
   Anteisoheptadecanoyllipoteichoic acid (n=24), linked, unsubstituted + 24 UDP-N-acetyl-alpha-D-glucosamine(2-) ⇌ Anteisoheptadecanoyllipoteichoic acid (n=24), linked, N-acetyl-D-glucosamine + 24 H+ + 24 UDP  (cytosol)
   Genes: SPAB_RS19770

18. isotetradecanoyl-lipoteichoic acid synthesis (n=24), linked, N-acetylglucosamine substituted, EC 2.7.8.-
   Isotetradecanoyllipoteichoic acid (n=24), linked, unsubstituted + 24 UDP-N-acetyl-alpha-D-glucosamine(2-) ⇌ 24 H+ + Isotetradecanoyllipoteichoic acid (n=24), linked, N-acetyl-D-glucosamine + 24 UDP  (cytosol)
   Genes: SPAB_RS19770

19. isopentadecanoyl-lipoteichoic acid synthesis (n=24), linked, N-acetylglucosamine substituted, EC 2.7.8.-
   Isopentadecanoyllipoteichoic acid (n=24), linked, unsubstituted + 24 UDP-N-acetyl-alpha-D-glucosamine(2-) ⇌ 24 H+ + Isopentadecanoyllipoteichoic acid (n=24), linked, N-acetyl-D-glucosamine + 24 UDP  (cytosol)
   Genes: SPAB_RS19770

20. isohexadecanoyl-lipoteichoic acid synthesis (n=24), linked, N-acetylglucosamine substituted, EC 2.7.8.-
   Isohexadecanoyllipoteichoic acid (n=24), linked, unsubstituted + 24 UDP-N-acetyl-alpha-D-glucosamine(2-) ⇌ 24 H+ + Isohexadecanoyllipoteichoic acid (n=24), linked, N-acetyl-D-glucosamine + 24 UDP  (cytosol)
   Genes: SPAB_RS19770

21. isoheptadecanoyl-lipoteichoic acid synthesis (n=24), linked, N-acetylglucosamine substituted, EC 2.7.8.-
   Isoheptadecanoyllipoteichoic acid (n=24), linked, unsubstituted + 24 UDP-N-acetyl-alpha-D-glucosamine(2-) ⇌ 24 H+ + Isoheptadecanoyllipoteichoic acid (n=24), linked, N-acetyl-D-glucosamine + 24 UDP  (cytosol)
   Genes: SPAB_RS19770

22. UDP-N-acetylenolpyruvoylglucosamine reductase, EC 1.1.1.158
   H+ + NADPH + UDP-N-acetyl-3-O-(1-carboxyvinyl)-D-glucosamine → NADP+ + UDP-N-acetylmuramate  (cytosol)
   Genes: WP_000149783.1 or SPAB_RS20850

23. UDP-N-acetylmuramoyl-L-alanine synthetase, EC 6.3.2.8
   L-alanine + ATP + UDP-N-acetylmuramate → ADP + H+ + phosphate + UDP-N-acetylmuramoyl-L-alanine  (cytosol)
   Genes: SPAB_RS00645 or (WP_000167223.1 or WP_000919233.1)

24. UDP-N-acetylmuramoyl-L-alanyl-D-glutamate synthetase, EC 6.3.2.9
   ATP + D-Glutamate + UDP-N-acetylmuramoyl-L-alanine → ADP + H+ + phosphate + UDP-N-acetylmuramoyl-L-alanyl-D-glutamate  (cytosol)
   Genes: SPAB_RS00630

25. UDP-N-acetylmuramoyl-L-alanyl-D-glutamate:L-lysine ligase
   ATP + L-lysine + UDP-N-acetylmuramoyl-L-alanyl-D-glutamate ⇌ ADP + H+ + phosphate + UDP-N-acetylmuramoyl-L-alanyl-alpha-D-glutamyl-L-lysine  (cytosol)
   Genes: SPAB_RS15515 or WP_001524863.1

26. UDP-N-acetylmuramoyl-L-alanyl-D-glutamyl-meso-2,6-diaminopimelate synthetase, EC 6.3.2.13
   meso-2,6-Diaminoheptanedioate + ATP + UDP-N-acetylmuramoyl-L-alanyl-D-glutamate → ADP + H+ + phosphate + UDP-N-acetylmuramoyl-L-alanyl-D-gamma-glutamyl-meso-2,6-diaminopimelate  (cytosol)
   Genes: SPAB_RS00615

27. UDP-N-acetylmuramoyl-L-alanyl-D-glutamyl-meso-2,6-diaminopimeloyl-D-alanyl-D-alanine synthetase, EC 6.3.2.15
   D-Alanyl-D-alanine + ATP + UDP-N-acetylmuramoyl-L-alanyl-D-gamma-glutamyl-meso-2,6-diaminopimelate → ADP + H+ + phosphate + UDP-N-acetylmuramoyl-L-alanyl-D-glutamyl-meso-2,6-diaminopimeloyl-D-alanyl-D-alanine  (cytosol)

28. phospho-N-acetylmuramoyl-pentapeptide-transferase (meso-2,6-diaminopimelate), EC 2.7.8.13
   Undecaprenyl phosphate + UDP-N-acetylmuramoyl-L-alanyl-D-glutamyl-meso-2,6-diaminopimeloyl-D-alanyl-D-alanine → Undecaprenyl-diphospho-N-acetylmuramoyl-L-alanyl-D-glutamyl-meso-2,6-diaminopimeloyl-D-alanyl-D-alanine + UMP  (cytosol)
   Genes: SPAB_RS00625 or WP_000964138.1

29. UDP-N-acetylglucosamine-N-acetylmuramyl-(pentapeptide)pyrophosphoryl-undecaprenol N-acetylglucosamine transferase, EC 2.4.1.227
   UDP-N-acetyl-alpha-D-glucosamine(2-) + Undecaprenyl-diphospho-N-acetylmuramoyl-L-alanyl-D-glutamyl-meso-2,6-diaminopimeloyl-D-alanyl-D-alanine → H+ + Undecaprenyl-diphospho-N-acetylmuramoyl-(N-acetylglucosamine)-L-ala-D-glu-meso-2,6-diaminopimeloyl-D-ala-D-ala + UDP  (cytosol)
   Genes: WP_000016613.1 or SPAB_RS00640

30. glutamine synthetase (uaagmda), EC 6.3.1.2
   ATP + Ammonium + Undecaprenyl-diphospho-N-acetylmuramoyl-(N-acetylglucosamine)-L-ala-D-glu-meso-2,6-diaminopimeloyl-D-ala-D-ala → ADP + H+ + phosphate + Undecaprenyl-diphospho-N-acetylmuramoyl-(N-acetylglucosamine)-L-alanyl-D-glutaminyl-meso-2,6-diaminopimeloyl-D-alanyl-D-alanine  (cytosol)
   Genes: SPAB_RS20210

31. Peptidoglycan subunit synthesis
   Peptidoglycan polymer (n-1 subunits) + H+ + Undecaprenyl-diphospho-N-acetylmuramoyl-(N-acetylglucosamine)-L-ala-D-glu-meso-2,6-diaminopimeloyl-D-ala-D-ala → Peptidoglycan polymer (n subunits) + CO2 + Undecaprenyl diphosphate  (cytosol)
   Genes: SPAB_RS00990 or SPAB_RS17695

32. undecaprenyl-diphosphatase, EC 3.6.1.27
   H2O + Undecaprenyl diphosphate → H+ + phosphate + Undecaprenyl phosphate  (cytosol)
   Genes: SPAB_RS16245 or WP_001281933.1 or WP_001531378.1

33. UDP-N-acetylglucosamine:undecaprenylphosphate N-acetylglucosamine -1-phosphate transferase, EC 2.7.8.33
   UDP-N-acetyl-alpha-D-glucosamine(2-) + Undecaprenyl phosphate → UMP + Undecaprenyl diphospho N-acetyl-glucosamine  (cytosol)
   Genes: SPAB_RS19770

34. phospho-N-acetylmuramoyl-pentapeptide-transferase (gamma-glutamate), EC 2.7.8.13
   UDP-N-acetylmuramoyl-L-alanyl-gamma-D-glutamyl-L-lysyl-D-alanyl-D-alanine + Undecaprenyl phosphate → Undecaprenyl-diphospho-N-acetylmuramoyl-L-alanyl-gamma-D-glutamyl-L-lysyl-D-alanyl-D-alanine + UMP  (cytosol)
   Genes: SPAB_RS00625 or WP_000964138.1

35. UDP-N-acetylglucosamine-N-acetylmuramyl-(pentapeptide)pyrophosphoryl-undecaprenol N-acetylglucosamine transferase, EC 2.4.1.227
   Undecaprenyl-diphospho-N-acetylmuramoyl-L-alanyl-gamma-D-glutamyl-L-lysyl-D-alanyl-D-alanine + UDP-N-acetyl-alpha-D-glucosamine(2-) → H+ + Undecaprenyl-diphospho-N-acetylmuramoyl-(N-acetylglucosamine)-L-alanyl-gamma-D-glutamyl-L-lysyl-D-alanyl-D-alanine + UDP  (cytosol)
   Genes: WP_000016613.1 or SPAB_RS00640

36. glutamine synthetase (uaaGgla), EC 6.3.1.2
   ATP + Ammonium + Undecaprenyl-diphospho-N-acetylmuramoyl-(N-acetylglucosamine)-L-alanyl-gamma-D-glutamyl-L-lysyl-D-alanyl-D-alanine → ADP + H+ + phosphate + Undecaprenyl-diphospho-N-acetylmuramoyl-(N-acetylglucosamine)-L-alanyl-D-isoglutaminyl-L-lysyl-D-alanyl-D-alanine  (cytosol)
   Genes: SPAB_RS20210

37. Undecaprenyl diphosphate synthase, EC 2.5.1.31
   Farnesyl diphosphate + 8 Isopentenyl diphosphate → 8 Diphosphate + Undecaprenyl diphosphate  (cytosol)
   Genes: SPAB_RS01145

38. URFGTT, EC 2.1.1.-
   2-Octaprenyl-6-methoxy-1,4-benzoquinone + S-Adenosyl-L-methionine → 2-Octaprenyl-3-methyl-6-methoxy-1,4-benzoquinone + S-Adenosyl-L-homocysteine + H+  (cytosol)
   Genes: 272994.6.3988_13.peg

Genes: SPAB_RS19770, SPAB_RS15515, WP_001524863.1, SPAB_RS00625, WP_000964138.1, WP_000769990.1, SPAB_RS02020, WP_000372354.1, SPAB_RS02025, SPAB_RS09285, WP_000423766.1, SPAB_RS17620, SPAB_RS04520, 272994.6.3892_5_4.peg, SPAB_RS20210, WP_001272784.1, SPAB_RS21250, SPAB_RS16255, SPAB_RS09490, SPAB_RS00990, SPAB_RS17695, 272994.6.3319_3.peg, SPAB_RS19800, SPAB_RS19805, SPAB_RS03875, WP_001523512.1, SPAB_RS00615, WP_000016613.1, SPAB_RS00640, SPAB_RS00630, SPAB_RS00645, WP_000167223.1, WP_000919233.1, WP_000149783.1, SPAB_RS20850, SPAB_RS16245, WP_001281933.1, WP_001531378.1, SPAB_RS01145, 272994.6.3988_13.peg

Subsystem: Cell wall biosynthesis